Glycerophospholipid metabolism in Yersinia bercovieri ATCC 43970 (part 1 of 2)
Subsystem of AGORA 1.03 Yersinia bercovieri ATCC 43970, a genome-scale metabolic model of Yersinia bercovieri ATCC 43970. It holds 191 reactions and 29 genes.

reaction | equation | compartment | EC | gene rule | PMID
14-methyl-hexa-decanoyl-ACP[acyl-carrier-protein] transferase | 14-methyl-hexa-decanoyl-ACP + CoA <=> acyl carrier protein + fa12coa,Anteiso-C17:0 CoA Anteisoheptadecanoyl-CoA | cytosol | - | g.1013.peg.187 | -
2-methylbutanoyl-CoA[acyl-carrier-protein] transferase | 2-methylbutanoyl-CoA(4-) + acyl carrier protein <=> 2-methylbutanoyl-ACP,2-methylbutyryl-ACP + CoA | cytosol | - | g.1013.peg.187 | -
12-methyl-tetra-decanoyl-ACP[acyl-carrier-protein] transferase | 12-methyl-tetra-decanoyl-ACP + CoA <=> acyl carrier protein + fa4coa,Anteiso-C15:0 CoA Anteisopentadecanoyl-CoA | cytosol | - | g.1013.peg.187 | -
2-methylpropionyl-CoA[acyl-carrier-protein] transferase | acyl carrier protein + isobutyryl-CoA(4-) <=> 2-methylpropionyl-ACP,isobutyryl-ACP + CoA | cytosol | - | g.1013.peg.187 | -
14-methyl-pentadecanoyl-ACP[acyl-carrier-protein] transferase | 14-methyl-pentadecanoyl-ACP + CoA <=> acyl carrier protein + fa6coa,Iso-C16:0 CoA Isohexadecanoyl-CoA | cytosol | - | g.1013.peg.187 | -
15-methyl-hexa-decanoyl-ACP[acyl-carrier-protein] transferase | 15-methyl-hexa-decanoyl-ACP + CoA <=> acyl carrier protein + fa11coa, Iso-C17:0 CoA Isoheptadecanoyl-CoA | cytosol | - | g.1013.peg.187 | -
13-methyl-tetra-decanoyl-ACP[acyl-carrier-protein] transferase | 13-methyl-tetra-decanoyl-ACP + CoA <=> acyl carrier protein + fa3coa,Iso-C15:0 CoA Isopentadecanoyl-CoA | cytosol | - | g.1013.peg.187 | -
12-methyl-tridecanoyl-ACP[acyl-carrier-protein] transferase | 12-methyl-tridecanoyl-ACP + CoA <=> acyl carrier protein + fa1coa,Iso-C14:0 CoA Isotetradecanoyl-CoA | cytosol | - | g.1013.peg.187 | -
3-methylbutanoyl-CoA[acyl-carrier-protein] transferase | acyl carrier protein + Isovaleryl-CoA <=> 3-methylbutanoyl-ACP,isovaleryl-ACP + CoA | cytosol | - | g.1013.peg.187 | -
hexadecanoyl-ACP[acyl-carrier-protein] transferase | CoA + Palmitoyl-ACP (n-C16:0ACP) <=> acyl carrier protein + Palmitoyl-CoA (n-C16:0CoA) | cytosol | - | g.1013.peg.187 | -
stearyl-ACP[acyl-carrier-protein] transferase | CoA + Octadecanoyl-ACP (n-C18:0ACP) <=> acyl carrier protein + Stearoyl-CoA (n-C18:0CoA) | cytosol | - | g.1013.peg.187 | -
tetradecanoyl-ACP[acyl-carrier-protein] transferase | CoA + Myristoyl-ACP (n-C14:0ACP) <=> acyl carrier protein + Tetradecanoyl-CoA (n-C14:0CoA) | cytosol | - | g.1013.peg.187 | -
myristoyl-1-acylglycerol-3-phosphate O-acyltransferase | 1-tetradecanoyl-sn-glycerol 3-phosphate + Tetradecanoyl-CoA (n-C14:0CoA) => CoA + 1,2-ditetradecanoyl-sn-glycerol 3-phosphate | cytosol | - | g.1013.peg.2650 | -
CDP-diacylglycerol synthetase (n-C14:0) | CTP + H+ + 1,2-ditetradecanoyl-sn-glycerol 3-phosphate => CDP-1,2-ditetradecanoylglycerol + Diphosphate | cytosol | 2.7.7.41 | g.1013.peg.1224 | -
CDP-Diacylglycerol pyrophostatase (n-C14:0) | CDP-1,2-ditetradecanoylglycerol + H2O => CMP + 2 H+ + 1,2-ditetradecanoyl-sn-glycerol 3-phosphate | cytosol | 3.6.1.26 | g.1013.peg.682 | -
Phosphatidylglycerol synthase (n-C14:0) | CDP-1,2-ditetradecanoylglycerol + Glycerol 3-phosphate => CMP + H+ + Phosphatidylglycerophosphate (ditetradecanoyl, n-C14:0) | cytosol | - | g.1013.peg.1970 | -
phosphatidylglycerol phosphate phosphatase (n-C14:0) | H2O + Phosphatidylglycerophosphate (ditetradecanoyl, n-C14:0) => Phosphatidylglycerol (ditetradecanoyl, n-C14:0) + phosphate | cytosol | - | g.1013.peg.2609 or g.1013.peg.2661 | -
myristoyl-cardiolipin synthase | 2 Phosphatidylglycerol (ditetradecanoyl, n-C14:0) <=> cardiolipin (tetratetradecanoyl, n-C14:0) + Glycerol | cytosol | - | g.1013.peg.2051 | -
palmitoyl-cardiolipin synthase | 2 Phosphatidylglycerol (dihexadecanoyl, n-C16:0) <=> cardiolipin (tetrahexadecanoyl, n-C16:0) + Glycerol | cytosol | - | g.1013.peg.2051 | -
stearoyl-cardiolipin synthase | 2 Phosphatidylglycerol (dioctadecanoyl, n-C18:0) <=> cardiolipin (tetraoctadecanoyl, n-C18:0) + Glycerol | cytosol | - | g.1013.peg.2051 | -
anteisopentadecanoyl-cardiolipin synthase | 2 Phosphatidylglycerol (12-methyl-tetradecanoyl, anteiso-C15) <=> cardiolipin (12-methyl-tetradecanoyl, anteiso-C15) + Glycerol | cytosol | - | g.1013.peg.2051 | -
anteisoheptadecanoyl-cardiolipin synthase | 2 Phosphatidylglycerol (14-methyl-hexadecanoyl, anteiso-C17) <=> cardiolipin (14-methyl-hexadecanoyl, anteiso-C17) + Glycerol | cytosol | - | g.1013.peg.2051 | -
isotetradecanoyl-cardiolipin synthase | 2 Phosphatidylglycerol (12-methyltridecanoyl, iso-C14) <=> cardiolipin (12-methyl-tridecanoyl, iso-C14) + Glycerol | cytosol | - | g.1013.peg.2051 | -
isopentadecanoyl-cardiolipin synthase | 2 Phosphatidylglycerol (13-methyltetradecanoyl, iso-C15) <=> cardiolipin (13-methyl-tetradecanoyl, iso-C15) + Glycerol | cytosol | - | g.1013.peg.2051 | -
isohexadecanoyl-cardiolipin synthase | 2 Phosphatidylglycerol (14-methylpentadecanoyl, iso-C16) <=> cardiolipin (14-methyl-pentadecanoyl, iso-C16) + Glycerol | cytosol | - | g.1013.peg.2051 | -
isoheptadecanoyl-cardiolipin synthase | 2 Phosphatidylglycerol (15-methyl-hexadecanoyl, iso-C17) <=> cardiolipin (15-methyl-hexadecanoyl, iso-C17) + Glycerol | cytosol | - | g.1013.peg.2051 | -
Glycerol dehydrogenase | Glycerol + NAD+ => glycerone + H+ + NADH | cytosol | 1.1.1.6 | (g.1013.peg.3727 or g.1013.peg.1156) or (g.1013.peg.1156 or g.1013.peg.3727) | -
dihydroxyacetone kinase | ATP + glycerone => ADP + Dihydroxyacetone phosphate + H+ | cytosol | 2.7.1.29 | g.1013.peg.2420 or g.1013.peg.2059 | -
Alkaline Phosphatase | Dihydroxyacetone phosphate + H2O => glycerone + phosphate | cytosol | 3.1.3, 3.1.3.1, 3.1.3.2 | g.1013.peg.2806 | -
Glycerol-3-Phosphate Dehydrogenase (NAD) | Glycerol 3-phosphate + NAD+ <=> Dihydroxyacetone phosphate + H+ + NADH | cytosol | 1.1.1.8, 1.1.1.94 | g.1013.peg.344 or g.1013.peg.344 | -
glycerol-3-phosphate dehydrogenase (NADP) | Glycerol 3-phosphate + NADP+ <=> Dihydroxyacetone phosphate + H+ + NADPH | cytosol | 1.1.1.94 | g.1013.peg.344 or g.1013.peg.344 | -
Glycerol Kinase | ATP + Glycerol => ADP + Glycerol 3-phosphate + H+ | cytosol | 2.7.1.30 | g.1013.peg.1094 | -
glycerol-3-phosphate acyltransferase (C12:0) | Dodecanoyl-ACP (n-C12:0ACP) + Glycerol 3-phosphate => 1-acyl-sn-glycerol 3-phosphate(2-) + acyl carrier protein | cytosol | 2.3.1.15 | g.1013.peg.1010 or (g.1013.peg.2601 and g.1013.peg.407) | -
1-tetradecanoyl-sn-glycerol 3-phosphate O-acyltransferase (n-C12:0) | 1-acyl-sn-glycerol 3-phosphate(2-) + Dodecanoyl-ACP (n-C12:0ACP) => acyl carrier protein + 1,2-didodecanoyl-sn-glycerol 3-phosphate | cytosol | 2.3.1.51 | g.1013.peg.2650 | -
CDP-diacylglycerol synthetase (n-C12:0) | CTP + H+ + 1,2-didodecanoyl-sn-glycerol 3-phosphate => CDP-1,2-didodecanoylglycerol + Diphosphate | cytosol | 2.7.7.41 | g.1013.peg.1224 | -
CDP-Diacylglycerol pyrophostatase (n-C12:0) | CDP-1,2-didodecanoylglycerol + H2O => CMP + 2 H+ + 1,2-didodecanoyl-sn-glycerol 3-phosphate | cytosol | 3.6.1.26 | g.1013.peg.682 | -
Phosphatidylglycerol synthase (n-C12:0) | CDP-1,2-didodecanoylglycerol + Glycerol 3-phosphate => CMP + H+ + Phosphatidylglycerophosphate (didodecanoyl, n-C12:0) | cytosol | 2.7.8.5 | g.1013.peg.1970 | -
phosphatidylglycerol phosphate phosphatase (n-C14:0) | H2O + Phosphatidylglycerophosphate (didodecanoyl, n-C12:0) => Phosphatidylglycerol (didodecanoyl, n-C12:0) + phosphate | cytosol | 3.1.3.27 | g.1013.peg.2609 or g.1013.peg.2661 | -
Phosphatidylserine syntase (n-C12:0) | CDP-1,2-didodecanoylglycerol + L-serine => CMP + H+ + phosphatidylserine (didodecanoyl, n-C12:0) | cytosol | 2.7.8.8 | g.1013.peg.2359 | -
Phosphatidylserine decarboxylase (n-C12:0) | H+ + phosphatidylserine (didodecanoyl, n-C12:0) => CO2 + phosphatidylethanolamine (didodecanoyl, n-C12:0) | cytosol | 4.1.1.65 | g.1013.peg.1494 | -
Lysophospholipase L1 (2-acylglycerophosphotidate, n-C12:0) | 1-acyl-sn-glycerol 3-phosphate(2-) + H2O => laurate + Glycerol 3-phosphate + H+ | cytosol | - | g.1013.peg.2205 | -
glycerol-3-phosphate acyltransferase (C14:0) | Glycerol 3-phosphate + Myristoyl-ACP (n-C14:0ACP) => 1-tetradecanoyl-sn-glycerol 3-phosphate + acyl carrier protein | cytosol | 2.3.1.15 | g.1013.peg.1010 or (g.1013.peg.407 and g.1013.peg.2601) | -
1-tetradecanoyl-sn-glycerol 3-phosphate O-acyltransferase (n-C14:0) | 1-tetradecanoyl-sn-glycerol 3-phosphate + Myristoyl-ACP (n-C14:0ACP) => acyl carrier protein + 1,2-ditetradecanoyl-sn-glycerol 3-phosphate | cytosol | 2.3.1.51 | g.1013.peg.2650 | -
Lysophospholipase L1 (2-acylglycerophosphotidate, n-C14:0) | 1-tetradecanoyl-sn-glycerol 3-phosphate + H2O => Glycerol 3-phosphate + H+ + tetradecanoate (n-C14:0) | cytosol | - | g.1013.peg.2205 | -
glycerol-3-phosphate acyltransferase (C14:1) | Glycerol 3-phosphate + cis-tetradec-7-enoyl-[acyl-carrier protein] (n-C14:1) => 1-tetradec-7-enoyl-sn-glycerol 3-phosphate + acyl carrier protein | cytosol | 2.3.1.15 | g.1013.peg.1010 or (g.1013.peg.2601 and g.1013.peg.407) | -
1-tetradec-7-enoyl-sn-glycerol 3-phosphate O-acyltransferase (n-C14:1) | 1-tetradec-7-enoyl-sn-glycerol 3-phosphate + cis-tetradec-7-enoyl-[acyl-carrier protein] (n-C14:1) => acyl carrier protein + 1,2-ditetradec-7-enoyl-sn-glycerol 3-phosphate | cytosol | 2.3.1.51 | g.1013.peg.2650 | -
CDP-diacylglycerol synthetase (n-C14:1) | CTP + H+ + 1,2-ditetradec-7-enoyl-sn-glycerol 3-phosphate => CDP-1,2-ditetradec-7-enoylglycerol + Diphosphate | cytosol | 2.7.7.41 | g.1013.peg.1224 | -
CDP-Diacylglycerol pyrophostatase (n-C14:1) | CDP-1,2-ditetradec-7-enoylglycerol + H2O => CMP + 2 H+ + 1,2-ditetradec-7-enoyl-sn-glycerol 3-phosphate | cytosol | 3.6.1.26 | g.1013.peg.682 | -
Phosphatidylglycerol synthase (n-C14:1) | CDP-1,2-ditetradec-7-enoylglycerol + Glycerol 3-phosphate => CMP + H+ + Phosphatidylglycerophosphate (ditetradec-7-enoyl, n-C14:1) | cytosol | - | g.1013.peg.1970 | -
phosphatidylglycerol phosphate phosphatase (n-C14:1) | H2O + Phosphatidylglycerophosphate (ditetradec-7-enoyl, n-C14:1) => Phosphatidylglycerol (ditetradec-7-enoyl, n-C14:1) + phosphate | cytosol | - | g.1013.peg.2609 or g.1013.peg.2661 | -
Phosphatidylserine syntase (n-C14:1) | CDP-1,2-ditetradec-7-enoylglycerol + L-serine => CMP + H+ + phosphatidylserine (ditetradec-7-enoyl, n-C14:1) | cytosol | - | g.1013.peg.2359 | -
Phosphatidylserine decarboxylase (n-C14:1) | H+ + phosphatidylserine (ditetradec-7-enoyl, n-C14:1) => CO2 + phosphatidylethanolamine (ditetradec-7-enoyl, n-C14:1) | cytosol | - | g.1013.peg.1494 | -
Lysophospholipase L1 (2-acylglycerophosphotidate, n-C14:1) | 1-tetradec-7-enoyl-sn-glycerol 3-phosphate + H2O => Glycerol 3-phosphate + H+ + tetradecenoate (n-C14:1) | cytosol | - | g.1013.peg.2205 | -
glycerol-3-phosphate acyltransferase (C16:0) | Glycerol 3-phosphate + Palmitoyl-ACP (n-C16:0ACP) => 1-hexadecanoyl-sn-glycerol 3-phosphate + acyl carrier protein | cytosol | 2.3.1.15 | g.1013.peg.1010 or (g.1013.peg.407 and g.1013.peg.2601) | -
palmitoyl-1-acylglycerol-3-phosphate O-acyltransferase | 1-hexadecanoyl-sn-glycerol 3-phosphate + Palmitoyl-CoA (n-C16:0CoA) => CoA + 1,2-dihexadecanoyl-sn-glycerol 3-phosphate | cytosol | - | g.1013.peg.2650 | -
CDP-diacylglycerol synthetase (n-C16:0) | CTP + H+ + 1,2-dihexadecanoyl-sn-glycerol 3-phosphate => CDP-1,2-dihexadecanoylglycerol + Diphosphate | cytosol | 2.7.7.41 | g.1013.peg.1224 | -
CDP-Diacylglycerol pyrophostatase (n-C16:0) | CDP-1,2-dihexadecanoylglycerol + H2O => CMP + 2 H+ + 1,2-dihexadecanoyl-sn-glycerol 3-phosphate | cytosol | 3.6.1.26 | g.1013.peg.682 | -
Phosphatidylglycerol synthase (n-C16:0) | CDP-1,2-dihexadecanoylglycerol + Glycerol 3-phosphate => CMP + H+ + Phosphatidylglycerophosphate (dihexadecanoyl, n-C16:0) | cytosol | 2.7.8.5 | g.1013.peg.1970 | -
phosphatidylglycerol phosphate phosphatase (n-C16:0) | H2O + Phosphatidylglycerophosphate (dihexadecanoyl, n-C16:0) => Phosphatidylglycerol (dihexadecanoyl, n-C16:0) + phosphate | cytosol | 3.1.3.27 | g.1013.peg.2609 or g.1013.peg.2661 | -
Phosphatidylserine syntase (n-C16:0) | CDP-1,2-dihexadecanoylglycerol + L-serine => CMP + H+ + phosphatidylserine (dihexadecanoyl, n-C16:0) | cytosol | 2.7.8.8 | g.1013.peg.2359 | -
Phosphatidylserine decarboxylase (n-C16:0) | H+ + phosphatidylserine (dihexadecanoyl, n-C16:0) => CO2 + phosphatidylethanolamine (dihexadecanoyl, n-C16:0) | cytosol | 4.1.1.65 | g.1013.peg.1494 | -
1-hexadecanoyl-sn-glycerol 3-phosphate O-acyltransferase (n-C16:0) | 1-hexadecanoyl-sn-glycerol 3-phosphate + Palmitoyl-ACP (n-C16:0ACP) => acyl carrier protein + 1,2-dihexadecanoyl-sn-glycerol 3-phosphate | cytosol | 2.3.1.51 | g.1013.peg.2650 | -
Lysophospholipase L1 (2-acylglycerophosphotidate, n-C16:0) | 1-hexadecanoyl-sn-glycerol 3-phosphate + H2O => Glycerol 3-phosphate + H+ + Hexadecanoate (n-C16:0) | cytosol | - | g.1013.peg.2205 | -
glycerol-3-phosphate acyltransferase (C16:1) | Glycerol 3-phosphate + cis-hexadec-9-enoyl-[acyl-carrier protein] (n-C16:1) => 1-hexadec-9-enoyl-sn-glycerol 3-phosphate + acyl carrier protein | cytosol | 2.3.1.15 | g.1013.peg.1010 or (g.1013.peg.407 and g.1013.peg.2601) | -
1-hexadec-7-enoyl-sn-glycerol 3-phosphate O-acyltransferase (n-C16:1) | 1-hexadec-9-enoyl-sn-glycerol 3-phosphate + cis-hexadec-9-enoyl-[acyl-carrier protein] (n-C16:1) => acyl carrier protein + 1,2-dihexadec-9-enoyl-sn-glycerol 3-phosphate | cytosol | 2.3.1.51 | g.1013.peg.2650 | -
CDP-diacylglycerol synthetase (n-C16:1) | CTP + H+ + 1,2-dihexadec-9-enoyl-sn-glycerol 3-phosphate => CDP-1,2-dihexadec-9-enoylglycerol + Diphosphate | cytosol | 2.7.7.41 | g.1013.peg.1224 | -
CDP-Diacylglycerol pyrophostatase (n-C16:1) | CDP-1,2-dihexadec-9-enoylglycerol + H2O => CMP + 2 H+ + 1,2-dihexadec-9-enoyl-sn-glycerol 3-phosphate | cytosol | 3.6.1.26 | g.1013.peg.682 | -
Phosphatidylglycerol synthase (n-C16:1) | CDP-1,2-dihexadec-9-enoylglycerol + Glycerol 3-phosphate => CMP + H+ + Phosphatidylglycerophosphate (dihexadec-9-enoyl, n-C16:1) | cytosol | 2.7.8.5 | g.1013.peg.1970 | -
phosphatidylglycerol phosphate phosphatase (n-C16:1) | H2O + Phosphatidylglycerophosphate (dihexadec-9-enoyl, n-C16:1) => Phosphatidylglycerol (dihexadec-9-enoyl, n-C16:1) + phosphate | cytosol | 3.1.3.27 | g.1013.peg.2609 or g.1013.peg.2661 | -
Phosphatidylserine syntase (n-C16:1) | CDP-1,2-dihexadec-9-enoylglycerol + L-serine => CMP + H+ + phosphatidylserine (dihexadec-9-enoyl, n-C16:1) | cytosol | 2.7.8.8 | g.1013.peg.2359 | -
Phosphatidylserine decarboxylase (n-C16:1) | H+ + phosphatidylserine (dihexadec-9-enoyl, n-C16:1) => CO2 + phosphatidylethanolamine (dihexadec-9enoyl, n-C16:1) | cytosol | 4.1.1.65 | g.1013.peg.1494 | -
Lysophospholipase L1 (2-acylglycerophosphotidate, n-C16:1) | 1-hexadec-9-enoyl-sn-glycerol 3-phosphate + H2O => Glycerol 3-phosphate + H+ + Hexadecenoate (n-C16:1) | cytosol | - | g.1013.peg.2205 | -
glycerol-3-phosphate acyltransferase (C18:0) | Glycerol 3-phosphate + Octadecanoyl-ACP (n-C18:0ACP) => 1-octadecanoyl-sn-glycerol 3-phosphate + acyl carrier protein | cytosol | 2.3.1.15 | g.1013.peg.1010 or (g.1013.peg.2601 and g.1013.peg.407) | -
stearoyl-1-acylglycerol-3-phosphate O-acyltransferase | 1-octadecanoyl-sn-glycerol 3-phosphate + Stearoyl-CoA (n-C18:0CoA) => CoA + 1,2-dioctadecanoyl-sn-glycerol 3-phosphate | cytosol | - | g.1013.peg.2650 | -
CDP-diacylglycerol synthetase (n-C18:0) | CTP + H+ + 1,2-dioctadecanoyl-sn-glycerol 3-phosphate => CDP-1,2-dioctadecanoylglycerol + Diphosphate | cytosol | 2.7.7.41 | g.1013.peg.1224 | -
CDP-Diacylglycerol pyrophostatase (n-C18:0) | CDP-1,2-dioctadecanoylglycerol + H2O => CMP + 2 H+ + 1,2-dioctadecanoyl-sn-glycerol 3-phosphate | cytosol | 3.6.1.26 | g.1013.peg.682 | -
Phosphatidylglycerol synthase (n-C18:0) | CDP-1,2-dioctadecanoylglycerol + Glycerol 3-phosphate => CMP + H+ + Phosphatidylglycerophosphate (dioctadecanoyl, n-C18:0) | cytosol | 2.7.8.5 | g.1013.peg.1970 | -
phosphatidylglycerol phosphate phosphatase (n-C18:0) | H2O + Phosphatidylglycerophosphate (dioctadecanoyl, n-C18:0) => Phosphatidylglycerol (dioctadecanoyl, n-C18:0) + phosphate | cytosol | 3.1.3.27 | g.1013.peg.2609 or g.1013.peg.2661 | -
Phosphatidylserine syntase (n-C18:0) | CDP-1,2-dioctadecanoylglycerol + L-serine => CMP + H+ + phosphatidylserine (dioctadecanoyl, n-C18:0) | cytosol | 2.7.8.8 | g.1013.peg.2359 | -
Phosphatidylserine decarboxylase (n-C18:0) | H+ + phosphatidylserine (dioctadecanoyl, n-C18:0) => CO2 + phosphatidylethanolamine (dioctadecanoyl, n-C18:0) | cytosol | 4.1.1.65 | g.1013.peg.1494 | -
1-octadecanoyl-sn-glycerol 3-phosphate O-acyltransferase (n-C18:0) | 1-octadecanoyl-sn-glycerol 3-phosphate + Octadecanoyl-ACP (n-C18:0ACP) => acyl carrier protein + 1,2-dioctadecanoyl-sn-glycerol 3-phosphate | cytosol | 2.3.1.51 | g.1013.peg.2650 | -
Lysophospholipase L1 (2-acylglycerophosphotidate, n-C18:0) | 1-octadecanoyl-sn-glycerol 3-phosphate + H2O => Glycerol 3-phosphate + H+ + octadecanoate (n-C18:0) | cytosol | - | g.1013.peg.2205 | -
glycerol-3-phosphate acyltransferase (C18:1) | Glycerol 3-phosphate + cis-octadec-11-enoyl-[acyl-carrier protein] (n-C18:1) => 1-octadec-11-enoyl-sn-glycerol 3-phosphate + acyl carrier protein | cytosol | 2.3.1.15 | g.1013.peg.1010 or (g.1013.peg.2601 and g.1013.peg.407) | -
1-octadec-7-enoyl-sn-glycerol 3-phosphate O-acyltransferase (n-C18:1) | 1-octadec-11-enoyl-sn-glycerol 3-phosphate + cis-octadec-11-enoyl-[acyl-carrier protein] (n-C18:1) => acyl carrier protein + 1,2-dioctadec-11-enoyl-sn-glycerol 3-phosphate | cytosol | 2.3.1.51 | g.1013.peg.2650 | -
CDP-diacylglycerol synthetase (n-C18:1) | CTP + H+ + 1,2-dioctadec-11-enoyl-sn-glycerol 3-phosphate => CDP-1,2-dioctadec-11-enoylglycerol + Diphosphate | cytosol | 2.7.7.41 | g.1013.peg.1224 | -
CDP-Diacylglycerol pyrophostatase (n-C18:1) | CDP-1,2-dioctadec-11-enoylglycerol + H2O => CMP + 2 H+ + 1,2-dioctadec-11-enoyl-sn-glycerol 3-phosphate | cytosol | 3.6.1.26 | g.1013.peg.682 | -
Phosphatidylglycerol synthase (n-C18:1) | CDP-1,2-dioctadec-11-enoylglycerol + Glycerol 3-phosphate => CMP + H+ + Phosphatidylglycerophosphate (dioctadec-11-enoyl, n-C18:1) | cytosol | 2.7.8.5 | g.1013.peg.1970 | -
phosphatidylglycerol phosphate phosphatase (n-C18:1) | H2O + Phosphatidylglycerophosphate (dioctadec-11-enoyl, n-C18:1) => Phosphatidylglycerol (dioctadec-11-enoyl, n-C18:1) + phosphate | cytosol | 3.1.3.27 | g.1013.peg.2609 or g.1013.peg.2661 | -
Phosphatidylserine syntase (n-C18:1) | CDP-1,2-dioctadec-11-enoylglycerol + L-serine => CMP + H+ + phosphatidylserine (dioctadec-11-enoyl, n-C18:1) | cytosol | 2.7.8.8 | g.1013.peg.2359 | -
Phosphatidylserine decarboxylase (n-C18:1) | H+ + phosphatidylserine (dioctadec-11-enoyl, n-C18:1) => CO2 + phosphatidylethanolamine (dioctadec-11-enoyl, n-C18:1) | cytosol | 4.1.1.65 | g.1013.peg.1494 | -
Lysophospholipase L1 (2-acylglycerophosphotidate, n-C18:1) | 1-octadec-11-enoyl-sn-glycerol 3-phosphate + H2O => Glycerol 3-phosphate + H+ + octadecenoate (n-C18:1) | cytosol | - | g.1013.peg.2205 | -
anteisopentadecanoyl-glycerol-3-phosphate O-acyltransferase | fa4coa,Anteiso-C15:0 CoA Anteisopentadecanoyl-CoA + Glycerol 3-phosphate + H+ => 1-anteisopentadecanoyl-sn-glycerol 3-phosphate (12-methyl-tetradecanoyl, anteiso-C15) + CoA | cytosol | - | g.1013.peg.1010 or (g.1013.peg.407 and g.1013.peg.2601) | -
anteisopentadecanoyl-1-acylglycerol-3-phosphate O-acyltransferase | 1-anteisopentadecanoyl-sn-glycerol 3-phosphate (12-methyl-tetradecanoyl, anteiso-C15) + fa4coa,Anteiso-C15:0 CoA Anteisopentadecanoyl-CoA => CoA + H+ + 1,2-dianteisopentadecanoyl-sn-glycerol 3-phosphate (12-methyl-tetradecanoyl, anteiso-C15) | cytosol | - | g.1013.peg.2650 | -
anteisopentadecanoyl-phosphatidate cytidylyltransferase | CTP + H+ + 1,2-dianteisopentadecanoyl-sn-glycerol 3-phosphate (12-methyl-tetradecanoyl, anteiso-C15) => CDP-1,2-dianteisopentadecanoylglycerol (12-methyl-tetradecanoyl, anteiso-C15) + Diphosphate | cytosol | - | g.1013.peg.1224 | -
anteisopentadecanoyl-CDPdiacylglycerolsn-glycerol-3-phosphate 3-phosphatidyltransferase | CDP-1,2-dianteisopentadecanoylglycerol (12-methyl-tetradecanoyl, anteiso-C15) + Glycerol 3-phosphate => CMP + H+ + Phosphatidylglycerophosphate (12-methyl-tetradecanoyl, anteiso-C15) | cytosol | - | g.1013.peg.1970 | -
anteisopentadecanoyl-Phosphatidylglycerophosphate phosphohydrolase | H2O + Phosphatidylglycerophosphate (12-methyl-tetradecanoyl, anteiso-C15) => Phosphatidylglycerol (12-methyl-tetradecanoyl, anteiso-C15) + phosphate | cytosol | - | g.1013.peg.2609 or g.1013.peg.2661 | -
anteisopentadecanoyl-CDPdiacylglycerol-serine O-phosphatidyltransferase | CDP-1,2-dianteisopentadecanoylglycerol (12-methyl-tetradecanoyl, anteiso-C15) + L-serine => CMP + H+ + Phosphatidylserine (12-methyl-tetradecanoyl, anteiso-C15) | cytosol | - | g.1013.peg.2359 | -
anteisopentadecanoyl-phosphatidylserine decarboxylase | H+ + Phosphatidylserine (12-methyl-tetradecanoyl, anteiso-C15) => CO2 + Phosphatidylethanolamine (12-methyl-tetradecanoyl, anteiso-C15) | cytosol | - | g.1013.peg.1494 | -
anteisoheptadecanoyl-glycerol-3-phosphate O-acyltransferase | fa12coa,Anteiso-C17:0 CoA Anteisoheptadecanoyl-CoA + Glycerol 3-phosphate => 1-anteisoheptadecanoyl-sn-glycerol 3-phosphate (14-methyl-hexadecanoyl, anteiso-C17) + CoA | cytosol | - | g.1013.peg.1010 or (g.1013.peg.407 and g.1013.peg.2601) | -
anteisoheptadecanoyl-1-acylglycerol-3-phosphate O-acyltransferase | 1-anteisoheptadecanoyl-sn-glycerol 3-phosphate (14-methyl-hexadecanoyl, anteiso-C17) + fa12coa,Anteiso-C17:0 CoA Anteisoheptadecanoyl-CoA => CoA + 1,2-dianteisoheptadecanoyl-sn-glycerol 3-phosphate (14-methyl-hexadecanoyl, anteiso-C17) | cytosol | - | g.1013.peg.2650 | -